A KEGG organism pathway
Organism: Peribacillus butanolivorans (Prokaryotes > Bacteria > Bacilli > Peribacillus) (part 3 of 9)
Genes are placed on KEGG's reference pathway by orthology. The organism may not use every step.

Reaction sequence 16
(8) 1,4-Dihydroxy-2-naphthoate + all-trans-Polyprenyl diphosphate <=> Demethylmenaquinol. all-trans-Polyprenyl diphosphate + 1,4-Dihydroxy-2-naphthoate <=> Demethylmenaquinol + Diphosphate + CO2 (R10757, EC 2.5.1.74). Catalysed by 1,4-dihydroxy-2-naphthoate polyprenyltransferase: DTO10_08645.
(9) Demethylmenaquinol <=> Menaquinol. Demethylmenaquinol + S-Adenosyl-L-methionine <=> Menaquinol + S-Adenosyl-L-homocysteine (R09736, EC 2.1.1.163). Catalysed by demethylmenaquinone methyltransferase / 2-methoxy-6-polyprenyl-1,4-benzoquinol methylase: DTO10_02315.

Reaction sequence 17 (genes listed for only part of it)
(1) L-Aspartate <=> 4-Phospho-L-aspartate. Reaction R00480 (DTO10_04755, DTO10_14315, DTO10_20870), as in step 1 of reaction sequence 11.
(2) 4-Phospho-L-aspartate <=> L-Aspartate 4-semialdehyde. Reaction R02291 (asd), as in step 2 of reaction sequence 11.
(3) L-Aspartate 4-semialdehyde <=> (2S,4S)-4-Hydroxy-2,3,4,5-tetrahydrodipicolinate. L-Aspartate 4-semialdehyde + Pyruvate <=> (2S,4S)-4-Hydroxy-2,3,4,5-tetrahydrodipicolinate + H2O (R10147, EC 4.3.3.7). Catalysed by 4-hydroxy-tetrahydrodipicolinate synthase: DTO10_20875.
(4) (2S,4S)-4-Hydroxy-2,3,4,5-tetrahydrodipicolinate <=> 2,3,4,5-Tetrahydrodipicolinate. 2,3,4,5-Tetrahydrodipicolinate + NAD+ + H2O <=> (2S,4S)-4-Hydroxy-2,3,4,5-tetrahydrodipicolinate + NADH + H+ (R04198, EC 1.17.1.8). Catalysed by 4-hydroxy-tetrahydrodipicolinate reductase: DTO10_02205. Alternatively: 2,3,4,5-Tetrahydrodipicolinate + NADP+ + H2O <=> (2S,4S)-4-Hydroxy-2,3,4,5-tetrahydrodipicolinate + NADPH + H+ (R04199, EC 1.17.1.8). Catalysed by 4-hydroxy-tetrahydrodipicolinate reductase: DTO10_02205.
(5) 2,3,4,5-Tetrahydrodipicolinate <=> N-Acetyl-L-2-amino-6-oxopimelate. 2,3,4,5-Tetrahydrodipicolinate + Acetyl-CoA + H2O <=> N-Acetyl-L-2-amino-6-oxopimelate + CoA (R04364, EC 2.3.1.89). Catalysed by tetrahydrodipicolinate N-acetyltransferase: dapD (DTO10_19655).
(6) N-Acetyl-L-2-amino-6-oxopimelate <=> N6-Acetyl-LL-2,6-diaminoheptanedioate. Reaction R04467. No gene is listed for this step.
(7) N6-Acetyl-LL-2,6-diaminoheptanedioate <=> LL-2,6-Diaminoheptanedioate. N6-Acetyl-LL-2,6-diaminoheptanedioate + H2O <=> Acetate + LL-2,6-Diaminoheptanedioate (R02733, EC 3.5.1.47). Catalysed by N-acetyldiaminopimelate deacetylase: DTO10_19660.
(8) LL-2,6-Diaminoheptanedioate <=> meso-2,6-Diaminoheptanedioate (R02735, EC 5.1.1.7). Catalysed by diaminopimelate epimerase: DTO10_01220.
(9) meso-2,6-Diaminoheptanedioate <=> L-Lysine. meso-2,6-Diaminoheptanedioate <=> L-Lysine + CO2 (R00451, EC 4.1.1.20). Catalysed by diaminopimelate decarboxylase: lysA (DTO10_02615).

Reaction sequence 18
(1) D-Glyceraldehyde 3-phosphate + Pyruvate <=> 1-Deoxy-D-xylulose 5-phosphate. Pyruvate + D-Glyceraldehyde 3-phosphate <=> 1-Deoxy-D-xylulose 5-phosphate + CO2 (R05636, EC 2.2.1.7). Catalysed by 1-deoxy-D-xylulose-5-phosphate synthase: DTO10_02980.
(2) 1-Deoxy-D-xylulose 5-phosphate <=> 2-C-Methyl-D-erythritol 4-phosphate. 2-C-Methyl-D-erythritol 4-phosphate + NADP+ <=> 1-Deoxy-D-xylulose 5-phosphate + NADPH + H+ (R05688, EC 1.1.1.267). Catalysed by 1-deoxy-D-xylulose-5-phosphate reductoisomerase: DTO10_20765.
(3) 2-C-Methyl-D-erythritol 4-phosphate <=> 4-(Cytidine 5'-diphospho)-2-C-methyl-D-erythritol. 2-C-Methyl-D-erythritol 4-phosphate + CTP <=> 4-(Cytidine 5'-diphospho)-2-C-methyl-D-erythritol + Diphosphate (R05633, EC 2.7.7.60). Catalysed by 2-C-methyl-D-erythritol 4-phosphate cytidylyltransferase: DTO10_12235.
(4) 4-(Cytidine 5'-diphospho)-2-C-methyl-D-erythritol <=> 2-Phospho-4-(cytidine 5'-diphospho)-2-C-methyl-D-erythritol. 4-(Cytidine 5'-diphospho)-2-C-methyl-D-erythritol + ATP <=> 2-Phospho-4-(cytidine 5'-diphospho)-2-C-methyl-D-erythritol + ADP (R05634, EC 2.7.1.148). Catalysed by 4-diphosphocytidyl-2-C-methyl-D-erythritol kinase: DTO10_11985.
(5) 2-Phospho-4-(cytidine 5'-diphospho)-2-C-methyl-D-erythritol <=> 2-C-Methyl-D-erythritol 2,4-cyclodiphosphate. 2-Phospho-4-(cytidine 5'-diphospho)-2-C-methyl-D-erythritol <=> 2-C-Methyl-D-erythritol 2,4-cyclodiphosphate + CMP (R05637, EC 4.6.1.12). Catalysed by 2-C-methyl-D-erythritol 2,4-cyclodiphosphate synthase: DTO10_12240.
(6) 2-C-Methyl-D-erythritol 2,4-cyclodiphosphate <=> 1-Hydroxy-2-methyl-2-butenyl 4-diphosphate. 2-C-Methyl-D-erythritol 2,4-cyclodiphosphate + 2 Reduced ferredoxin <=> 1-Hydroxy-2-methyl-2-butenyl 4-diphosphate + H2O + 2 Oxidized ferredoxin (R08689, EC 1.17.7.1). Catalysed by (E)-4-hydroxy-3-methylbut-2-enyl-diphosphate synthase: DTO10_03355. Alternatively: 1-Hydroxy-2-methyl-2-butenyl 4-diphosphate + H2O + Oxidized flavodoxin <=> 2-C-Methyl-D-erythritol 2,4-cyclodiphosphate + Reduced flavodoxin (R10859, EC 1.17.7.3). Catalysed by (E)-4-hydroxy-3-methylbut-2-enyl-diphosphate synthase: DTO10_03355.
(7) 1-Hydroxy-2-methyl-2-butenyl 4-diphosphate <=> Isopentenyl diphosphate. 1-Hydroxy-2-methyl-2-butenyl 4-diphosphate + 2 Reduced ferredoxin + 2 H+ <=> Isopentenyl diphosphate + 2 Oxidized ferredoxin + H2O (R05884, EC 1.17.7.4). Catalysed by 4-hydroxy-3-methylbut-2-en-1-yl diphosphate reductase: DTO10_03405.
(8) Isopentenyl diphosphate <=> Dimethylallyl diphosphate (R01123, EC 5.3.3.2). Catalysed by isopentenyl-diphosphate Delta-isomerase: DTO10_02390.

Reaction sequence 19
(1) L-Glutamyl-tRNA(Glu) <=> (S)-4-Amino-5-oxopentanoate. L-Glutamyl-tRNA(Glu) + NADPH + H+ <=> (S)-4-Amino-5-oxopentanoate + tRNA(Glu) + NADP+ (R04109, EC 1.2.1.70). Catalysed by glutamyl-tRNA reductase: DTO10_04515.
(2) (S)-4-Amino-5-oxopentanoate <=> 5-Aminolevulinate. 5-Aminolevulinate <=> (S)-4-Amino-5-oxopentanoate (R02272, EC 5.4.3.8). Catalysed by glutamate-1-semialdehyde 2,1-aminomutase: hemL (DTO10_04490), DTO10_15225.
(3) 5-Aminolevulinate <=> Porphobilinogen. 2 5-Aminolevulinate <=> Porphobilinogen + 2 H2O (R00036, EC 4.2.1.24). Catalysed by porphobilinogen synthase: DTO10_04495.
(4) Porphobilinogen <=> Hydroxymethylbilane. 4 Porphobilinogen + H2O <=> Hydroxymethylbilane + 4 Ammonia (R00084, EC 2.5.1.61). Catalysed by hydroxymethylbilane synthase: DTO10_04505.
(5) Hydroxymethylbilane <=> Uroporphyrinogen III. Hydroxymethylbilane <=> Uroporphyrinogen III + H2O (R03165, EC 4.2.1.75). Catalysed by uroporphyrinogen-III synthase: DTO10_04500, DTO10_05565; uroporphyrinogen III methyltransferase / synthase: cobA (DTO10_05560).
(6) Uroporphyrinogen III <=> Coproporphyrinogen III. Uroporphyrinogen III <=> Coproporphyrinogen III + 4 CO2 (R03197, EC 4.1.1.37). Catalysed by uroporphyrinogen decarboxylase: DTO10_18325.
(7) Coproporphyrinogen III <=> Coproporphyrin III. Coproporphyrinogen III + 3 Oxygen <=> Coproporphyrin III + 3 Hydrogen peroxide (R04178, EC 1.3.3.15). Catalysed by protoporphyrinogen/coproporphyrinogen III oxidase: DTO10_12880.
(8) Coproporphyrin III <=> Fe-coproporphyrin III. Fe-coproporphyrin III + 2 H+ <=> Coproporphyrin III + Fe2+ (R11329, EC 4.99.1.9). Catalysed by protoporphyrin/coproporphyrin ferrochelatase: hemH (DTO10_18330).
(9) Fe-coproporphyrin III <=> Heme. Fe-coproporphyrin III + 2 Hydrogen peroxide <=> Heme + 2 CO2 + 4 H2O (R11522, EC 1.3.98.5). Catalysed by hydrogen peroxide-dependent heme synthase: DTO10_11010.

Reaction sequence 20
(1) ADP <=> dADP. dADP + Thioredoxin disulfide + H2O <=> Thioredoxin + ADP (R02017, EC 1.17.4.1). Catalysed by ribonucleoside-diphosphate reductase alpha chain: DTO10_03115, DTO10_17575; ribonucleoside-diphosphate reductase beta chain: DTO10_00390, DTO10_17570.
(2) dADP <=> dATP. ATP + dADP <=> ADP + dATP (R01137, EC 2.7.4.6). Catalysed by nucleoside-diphosphate kinase: DTO10_02305.
(3) New starting compound: GDP <=> dGDP. dGDP + Thioredoxin disulfide + H2O <=> GDP + Thioredoxin (R02019, EC 1.17.4.1). Catalysed by ribonucleoside-diphosphate reductase alpha chain: DTO10_03115, DTO10_17575; ribonucleoside-diphosphate reductase beta chain: DTO10_00390, DTO10_17570.
(4) dGDP <=> dGTP. ATP + dGDP <=> ADP + dGTP (R01857, EC 2.7.4.6). Catalysed by nucleoside-diphosphate kinase: DTO10_02305.
(5) New starting compound: CDP <=> dCDP. dCDP + Thioredoxin disulfide + H2O <=> Thioredoxin + CDP (R02024, EC 1.17.4.1). Catalysed by ribonucleoside-diphosphate reductase alpha chain: DTO10_03115, DTO10_17575; ribonucleoside-diphosphate reductase beta chain: DTO10_00390, DTO10_17570.
(6) dCDP <=> dCTP. ATP + dCDP <=> ADP + dCTP (R02326, EC 2.7.4.6). Catalysed by nucleoside-diphosphate kinase: DTO10_02305.
(7) New starting compound: UDP <=> dUDP. dUDP + Thioredoxin disulfide + H2O <=> Thioredoxin + UDP (R02018, EC 1.17.4.1). Catalysed by ribonucleoside-diphosphate reductase alpha chain: DTO10_03115, DTO10_17575; ribonucleoside-diphosphate reductase beta chain: DTO10_00390, DTO10_17570.
(8) dUDP <=> dUTP. ATP + dUDP <=> ADP + dUTP (R02331, EC 2.7.4.6). Catalysed by nucleoside-diphosphate kinase: DTO10_02305.

Reaction sequence 21
(1) L-Glutamyl-tRNA(Glu) <=> (S)-4-Amino-5-oxopentanoate. Reaction R04109 (DTO10_04515), as in step 1 of reaction sequence 19.
(2) (S)-4-Amino-5-oxopentanoate <=> 5-Aminolevulinate. Reaction R02272 (hemL, DTO10_15225), as in step 2 of reaction sequence 19.
(3) 5-Aminolevulinate <=> Porphobilinogen. Reaction R00036 (DTO10_04495), as in step 3 of reaction sequence 19.
(4) Porphobilinogen <=> Hydroxymethylbilane. Reaction R00084 (DTO10_04505), as in step 4 of reaction sequence 19.
(5) Hydroxymethylbilane <=> Uroporphyrinogen III. Reaction R03165 (DTO10_04500, DTO10_05565, cobA), as in step 5 of reaction sequence 19.
(6) Uroporphyrinogen III <=> Precorrin 2. 2 S-Adenosyl-L-methionine + Uroporphyrinogen III <=> 2 S-Adenosyl-L-homocysteine + Precorrin 2 (R03194, EC 2.1.1.107). Catalysed by uroporphyrin-III C-methyltransferase: cobA (DTO10_00280), cobA (DTO10_24005); uroporphyrinogen III methyltransferase / synthase: cobA.
(7) Precorrin 2 <=> Sirohydrochlorin. Precorrin 2 + NAD+ <=> Sirohydrochlorin + NADH + H+ (R03947, EC 1.3.1.76). Catalysed by precorrin-2 dehydrogenase: DTO10_00270.
(8) Sirohydrochlorin <=> Siroheme. Siroheme + 2 H+ <=> Fe2+ + Sirohydrochlorin (R02864, EC 4.99.1.4). Catalysed by sirohydrochlorin ferrochelatase: DTO10_00275.

Reaction sequence 22
(1) GTP <=> Formamidopyrimidine nucleoside triphosphate. Reaction R00428 (folE), as in step 1 of reaction sequence 4.
(2) Formamidopyrimidine nucleoside triphosphate <=> 2,5-Diaminopyrimidine nucleoside triphosphate. Reaction R05046 (folE), as in step 2 of reaction sequence 4.
(3) 2,5-Diaminopyrimidine nucleoside triphosphate <=> 2,5-Diamino-6-(5'-triphosphoryl-3',4'-trihydroxy-2'-oxopentyl)-amino-4-oxopyrimidine. Reaction R05048 (folE), as in step 3 of reaction sequence 4.
(4) 2,5-Diamino-6-(5'-triphosphoryl-3',4'-trihydroxy-2'-oxopentyl)-amino-4-oxopyrimidine <=> 7,8-Dihydroneopterin 3'-triphosphate. Reaction R04639 (folE), as in step 4 of reaction sequence 4.
(5) 7,8-Dihydroneopterin 3'-triphosphate <=> 6-Carboxy-5,6,7,8-tetrahydropterin. 7,8-Dihydroneopterin 3'-triphosphate + H2O <=> 6-Carboxy-5,6,7,8-tetrahydropterin + Acetaldehyde + Triphosphate (R09959, EC 4.1.2.50). Catalysed by 6-pyruvoyltetrahydropterin/6-carboxytetrahydropterin synthase: queD (DTO10_05820).
(6) 6-Carboxy-5,6,7,8-tetrahydropterin <=> 7-Carboxy-7-carbaguanine. 6-Carboxy-5,6,7,8-tetrahydropterin <=> 7-Carboxy-7-carbaguanine + Ammonia (R10002, EC 4.3.99.3). Catalysed by 7-carboxy-7-deazaguanine synthase: queE (DTO10_05815).
(7) 7-Carboxy-7-carbaguanine <=> 7-Cyano-7-carbaguanine. 2 ATP + Ammonia + 7-Carboxy-7-carbaguanine <=> 2 AMP + 2 Diphosphate + 7-Cyano-7-carbaguanine (R09978, EC 6.3.4.20). Catalysed by 7-cyano-7-deazaguanine synthase: queC (DTO10_05825).
(8) 7-Cyano-7-carbaguanine <=> 7-Aminomethyl-7-carbaguanine. 7-Aminomethyl-7-carbaguanine + 2 NADP+ <=> 7-Cyano-7-carbaguanine + 2 NADPH + 2 H+ (R07605, EC 1.7.1.13). Catalysed by 7-cyano-7-deazaguanine reductase: DTO10_14310.

Reaction sequence 23
(1) Phosphoenolpyruvate + D-Erythrose 4-phosphate <=> 2-Dehydro-3-deoxy-D-arabino-heptonate 7-phosphate. Phosphoenolpyruvate + D-Erythrose 4-phosphate + H2O <=> 2-Dehydro-3-deoxy-D-arabino-heptonate 7-phosphate + Orthophosphate (R01826, EC 2.5.1.54). Catalysed by 3-deoxy-7-phosphoheptulonate synthase / chorismate mutase: aroF (DTO10_05340).
(2) 2-Dehydro-3-deoxy-D-arabino-heptonate 7-phosphate <=> 3-Dehydroquinate. 2-Dehydro-3-deoxy-D-arabino-heptonate 7-phosphate <=> 3-Dehydroquinate + Orthophosphate (R03083, EC 4.2.3.4). Catalysed by 3-dehydroquinate synthase: DTO10_02290.
(3) 3-Dehydroquinate <=> 3-Dehydroshikimate. 3-Dehydroquinate <=> 3-Dehydroshikimate + H2O (R03084, EC 4.2.1.10). Catalysed by 3-dehydroquinate dehydratase I: DTO10_13710; 3-dehydroquinate dehydratase II: aroQ (DTO10_03075).
(4) 3-Dehydroshikimate <=> Shikimate. Shikimate + NADP+ <=> 3-Dehydroshikimate + NADPH + H+ (R02413, EC 1.1.1.25). Catalysed by shikimate dehydrogenase: aroE (DTO10_03670).
(5) Shikimate <=> Shikimate 3-phosphate. ATP + Shikimate <=> ADP + Shikimate 3-phosphate (R02412, EC 2.7.1.71). Catalysed by shikimate kinase: DTO10_13730.
(6) Shikimate 3-phosphate <=> 5-O-(1-Carboxyvinyl)-3-phosphoshikimate. Phosphoenolpyruvate + Shikimate 3-phosphate <=> Orthophosphate + 5-O-(1-Carboxyvinyl)-3-phosphoshikimate (R03460, EC 2.5.1.19). Catalysed by 3-phosphoshikimate 1-carboxyvinyltransferase: aroA (DTO10_02270).
(7) 5-O-(1-Carboxyvinyl)-3-phosphoshikimate <=> Chorismate. 5-O-(1-Carboxyvinyl)-3-phosphoshikimate <=> Chorismate + Orthophosphate (R01714, EC 4.2.3.5). Catalysed by chorismate synthase: DTO10_02295.

Reaction sequence 24
(1) L-Aspartate <=> Iminoaspartate. L-Aspartate + Oxygen <=> Iminoaspartate + Hydrogen peroxide (R00481, EC 1.4.3.16). Catalysed by L-aspartate oxidase: DTO10_04340. Alternatively: L-Aspartate + NAD+ <=> Iminoaspartate + NADH + H+ (R07410, EC 1.4.1.21). Catalysed by aspartate dehydrogenase: nadX (DTO10_24450). Alternatively: L-Aspartate + NADP+ <=> Iminoaspartate + NADPH + H+ (R07407, EC 1.4.1.21). Catalysed by aspartate dehydrogenase: nadX.
(2) Iminoaspartate <=> Quinolinate. Quinolinate + 2 H2O + Orthophosphate <=> Iminoaspartate + Glycerone phosphate (R04292, EC 2.5.1.72). Catalysed by quinolinate synthase: DTO10_04330.
(3) Quinolinate <=> Nicotinate D-ribonucleotide. Nicotinate D-ribonucleotide + Diphosphate + CO2 <=> Quinolinate + 5-Phospho-alpha-D-ribose 1-diphosphate (R03348, EC 2.4.2.19). Catalysed by nicotinate-nucleotide pyrophosphorylase (carboxylating): DTO10_04335.
(4) Nicotinate D-ribonucleotide <=> Deamino-NAD+. ATP + Nicotinate D-ribonucleotide <=> Diphosphate + Deamino-NAD+ (R03005, EC 2.7.7.18). Catalysed by nicotinate-nucleotide adenylyltransferase: DTO10_03660, nadD (DTO10_19030).
(5) Deamino-NAD+ <=> NAD+. ATP + Deamino-NAD+ + Ammonia <=> AMP + Diphosphate + NAD+ (R00189, EC 6.3.1.5). Catalysed by NAD+ synthase: DTO10_24620.

Reaction sequence 25
(1) UDP <=> dUDP. Reaction R02018 (DTO10_03115, DTO10_17575, DTO10_00390, DTO10_17570), as in step 7 of reaction sequence 20.
(2) dUDP <=> dUTP. Reaction R02331 (DTO10_02305), as in step 8 of reaction sequence 20.
(3) dUTP <=> dUMP. dUTP + H2O <=> dUMP + Diphosphate (R02100, EC 3.6.1.23). Catalysed by dUTP diphosphatase: DTO10_16655.
(4) dUMP <=> dTMP. dUMP + 5,10-Methylenetetrahydrofolate <=> Dihydrofolate + dTMP (R02101, EC 2.1.1.45). Catalysed by thymidylate synthase: DTO10_01565. Alternatively: 5,10-Methylenetetrahydrofolate + dUMP + NADPH + H+ <=> Tetrahydrofolate + dTMP + NADP+ (R06613, EC 2.1.1.148). Catalysed by thymidylate synthase (FAD): thyX (DTO10_16660).
(5) dTMP <=> dTDP. ATP + dTMP <=> ADP + dTDP (R02094, EC 2.7.4.9). Catalysed by dTMP kinase: DTO10_11895.
(6) dTDP <=> dTTP. ATP + dTDP <=> ADP + dTTP (R02093, EC 2.7.4.6). Catalysed by nucleoside-diphosphate kinase: DTO10_02305.

Reaction sequence 26
(1) D-Fructose 6-phosphate <=> D-Glucosamine 6-phosphate. L-Glutamine + D-Fructose 6-phosphate <=> L-Glutamate + D-Glucosamine 6-phosphate (R00768, EC 2.6.1.16). Catalysed by glutamine---fructose-6-phosphate transaminase (isomerizing): glmS (DTO10_12740).
(2) D-Glucosamine 6-phosphate <=> alpha-D-Glucosamine 1-phosphate. alpha-D-Glucosamine 1-phosphate <=> D-Glucosamine 6-phosphate (R02060, EC 5.4.2.10). Catalysed by phosphoglucosamine mutase: DTO10_12735.
(3) alpha-D-Glucosamine 1-phosphate <=> N-Acetyl-alpha-D-glucosamine 1-phosphate. Acetyl-CoA + alpha-D-Glucosamine 1-phosphate <=> CoA + N-Acetyl-alpha-D-glucosamine 1-phosphate (R05332, EC 2.3.1.157). Catalysed by bifunctional UDP-N-acetylglucosamine pyrophosphorylase / glucosamine-1-phosphate N-acetyltransferase: DTO10_12005.
(4) N-Acetyl-alpha-D-glucosamine 1-phosphate <=> UDP-N-acetyl-alpha-D-glucosamine. UTP + N-Acetyl-alpha-D-glucosamine 1-phosphate <=> Diphosphate + UDP-N-acetyl-alpha-D-glucosamine (R00416, EC 2.7.7.23). Catalysed by bifunctional UDP-N-acetylglucosamine pyrophosphorylase / glucosamine-1-phosphate N-acetyltransferase: DTO10_12005.
(5) UDP-N-acetyl-alpha-D-glucosamine <=> UDP-N-acetyl-3-(1-carboxyvinyl)-D-glucosamine. Phosphoenolpyruvate + UDP-N-acetyl-alpha-D-glucosamine <=> UDP-N-acetyl-3-(1-carboxyvinyl)-D-glucosamine + Orthophosphate (R00660, EC 2.5.1.7). Catalysed by UDP-N-acetylglucosamine 1-carboxyvinyltransferase: murA (DTO10_10585), DTO10_10860.
(6) UDP-N-acetyl-3-(1-carboxyvinyl)-D-glucosamine <=> UDP-N-acetylmuramate. UDP-N-acetylmuramate + NAD+ <=> UDP-N-acetyl-3-(1-carboxyvinyl)-D-glucosamine + NADH + H+ (R03191, EC 1.3.1.98). Catalysed by UDP-N-acetylmuramate dehydrogenase: DTO10_20085. Alternatively: UDP-N-acetylmuramate + NADP+ <=> UDP-N-acetyl-3-(1-carboxyvinyl)-D-glucosamine + NADPH + H+ (R03192, EC 1.3.1.98). Catalysed by UDP-N-acetylmuramate dehydrogenase: DTO10_20085.

Reaction sequence 27
(1) Chorismate <=> Anthranilate. Chorismate + Ammonia <=> Anthranilate + Pyruvate + H2O (R00985, EC 4.1.3.27). Catalysed by anthranilate synthase component I: DTO10_19775; anthranilate synthase component II: DTO10_19780. Alternatively: Chorismate + L-Glutamine <=> Anthranilate + Pyruvate + L-Glutamate (R00986, EC 4.1.3.27). Catalysed by anthranilate synthase component I: DTO10_19775; anthranilate synthase component II: DTO10_19780.
(2) Anthranilate <=> N-(5-Phospho-D-ribosyl)anthranilate. N-(5-Phospho-D-ribosyl)anthranilate + Diphosphate <=> Anthranilate + 5-Phospho-alpha-D-ribose 1-diphosphate (R01073, EC 2.4.2.18). Catalysed by anthranilate phosphoribosyltransferase: trpD (DTO10_19785).
(3) N-(5-Phospho-D-ribosyl)anthranilate <=> 1-(2-Carboxyphenylamino)-1-deoxy-D-ribulose 5-phosphate (R03509, EC 5.3.1.24). Catalysed by phosphoribosylanthranilate isomerase: DTO10_19795.
(4) 1-(2-Carboxyphenylamino)-1-deoxy-D-ribulose 5-phosphate <=> Indoleglycerol phosphate. 1-(2-Carboxyphenylamino)-1-deoxy-D-ribulose 5-phosphate <=> Indoleglycerol phosphate + CO2 + H2O (R03508, EC 4.1.1.48). Catalysed by indole-3-glycerol phosphate synthase: DTO10_19790.
(5) Indoleglycerol phosphate <=> L-Tryptophan. L-Serine + Indoleglycerol phosphate <=> L-Tryptophan + D-Glyceraldehyde 3-phosphate + H2O (R02722, EC 4.2.1.20). Catalysed by tryptophan synthase alpha chain: DTO10_19805; tryptophan synthase beta chain: trpB (DTO10_18425), trpB (DTO10_19800).

Reaction sequence 28
(1) L-Glutamate <=> N-Acetyl-L-glutamate. Acetyl-CoA + L-Glutamate <=> CoA + N-Acetyl-L-glutamate (R00259, EC 2.3.1.1). Catalysed by amino-acid N-acetyltransferase: DTO10_22660; glutamate N-acetyltransferase / amino-acid N-acetyltransferase: argJ (DTO10_18585); N-acetylglutamate synthase: DTO10_04795.
(2) N-Acetyl-L-glutamate <=> N-Acetyl-L-glutamate 5-phosphate. ATP + N-Acetyl-L-glutamate <=> ADP + N-Acetyl-L-glutamate 5-phosphate (R02649, EC 2.7.2.8). Catalysed by acetylglutamate kinase: argB (DTO10_18590).
(3) N-Acetyl-L-glutamate 5-phosphate <=> N-Acetyl-L-glutamate 5-semialdehyde. N-Acetyl-L-glutamate 5-semialdehyde + Orthophosphate + NADP+ <=> N-Acetyl-L-glutamate 5-phosphate + NADPH + H+ (R03443, EC 1.2.1.38). Catalysed by N-acetyl-gamma-glutamyl-phosphate reductase: DTO10_18580.
(4) N-Acetyl-L-glutamate 5-semialdehyde <=> N-Acetylornithine. N-Acetylornithine + 2-Oxoglutarate <=> N-Acetyl-L-glutamate 5-semialdehyde + L-Glutamate (R02283, EC 2.6.1.11). Catalysed by acetylornithine/N-succinyldiaminopimelate aminotransferase: DTO10_18595.
(5) N-Acetylornithine <=> L-Ornithine. N-Acetylornithine + H2O <=> Acetate + L-Ornithine (R00669, EC 3.5.1.16). Catalysed by acetylornithine deacetylase: DTO10_01465, DTO10_06430. Alternatively: N-Acetylornithine + L-Glutamate <=> L-Ornithine + N-Acetyl-L-glutamate (R02282, EC 2.3.1.35). Catalysed by glutamate N-acetyltransferase / amino-acid N-acetyltransferase: argJ.

Reaction sequence 29
(1) Uracil <=> 5,6-Dihydrouracil. 5,6-Dihydrouracil + NAD+ <=> Uracil + NADH + H+ (R00977, EC 1.3.1.1). Catalysed by dihydropyrimidine dehydrogenase (NAD+) subunit PreT: DTO10_12800; dihydropyrimidine dehydrogenase (NAD+) subunit PreA: DTO10_12805.
(2) 5,6-Dihydrouracil <=> 3-Ureidopropionate. 5,6-Dihydrouracil + H2O <=> 3-Ureidopropionate (R02269, EC 3.5.2.2). Catalysed by dihydropyrimidinase: hydA (DTO10_12810).
(3) 3-Ureidopropionate <=> beta-Alanine. 3-Ureidopropionate + H2O <=> beta-Alanine + CO2 + Ammonia (R00905, EC 3.5.1.6). Catalysed by beta-ureidopropionase / N-carbamoyl-L-amino-acid hydrolase: DTO10_21725, DTO10_25935.
(4) New starting compound: Thymine <=> (R)-5,6-Dihydrothymine. (R)-5,6-Dihydrothymine + NAD+ <=> Thymine + NADH + H+ (R11026, EC 1.3.1.1). Catalysed by dihydropyrimidine dehydrogenase (NAD+) subunit PreT: DTO10_12800; dihydropyrimidine dehydrogenase (NAD+) subunit PreA: DTO10_12805.
(5) (R)-5,6-Dihydrothymine <=> (R)-3-Ureidoisobutyrate. (R)-5,6-Dihydrothymine + H2O <=> (R)-3-Ureidoisobutyrate (R03055, EC 3.5.2.2). Catalysed by dihydropyrimidinase: hydA.
(6) (R)-3-Ureidoisobutyrate <=> (R)-3-Amino-2-methylpropanoate. (R)-3-Ureidoisobutyrate + H2O <=> (R)-3-Amino-2-methylpropanoate + CO2 + Ammonia (R04666, EC 3.5.1.6). Catalysed by beta-ureidopropionase / N-carbamoyl-L-amino-acid hydrolase: DTO10_21725, DTO10_25935.

Reaction sequence 30
(1) L-Methionine <=> S-Adenosyl-L-methionine. Reaction R00177 (DTO10_08460), as in step 1 of reaction sequence 8.
(2) S-Adenosyl-L-methionine <=> S-Adenosyl-L-homocysteine (R10404, EC 2.1.1.-). Catalysed by putative AdoMet-dependent methyltransferase: DTO10_03745.
(3) S-Adenosyl-L-homocysteine <=> S-Ribosyl-L-homocysteine. S-Adenosyl-L-homocysteine + H2O <=> S-Ribosyl-L-homocysteine + Adenine (R00194, EC 3.2.2.9). Catalysed by adenosylhomocysteine nucleosidase: mtnN, DTO10_06540.
(4) S-Ribosyl-L-homocysteine <=> L-Homocysteine. S-Ribosyl-L-homocysteine <=> (S)-4,5-Dihydroxypentane-2,3-dione + L-Homocysteine (R01291, EC 4.4.1.21). Catalysed by S-ribosylhomocysteine lyase: DTO10_08585.
(5) L-Homocysteine <=> L-Cystathionine. O-Acetyl-L-serine + L-Homocysteine <=> L-Cystathionine + Acetate (R10305, EC 2.5.1.134). Catalysed by cystathionine beta-synthase (O-acetyl-L-serine): DTO10_03735.
(6) L-Cystathionine <=> L-Cysteine. L-Cystathionine + H2O <=> L-Cysteine + Ammonia + 2-Oxobutanoate (R01001, EC 4.4.1.1). Catalysed by cystathionine gamma-lyase / homocysteine desulfhydrase: DTO10_03730.

Reaction sequence 31
(1) IMP <=> Xanthosine 5'-phosphate. IMP + NAD+ + H2O <=> Xanthosine 5'-phosphate + NADH + H+ (R01130, EC 1.1.1.205). Catalysed by IMP dehydrogenase: DTO10_11790.
(2) Xanthosine 5'-phosphate <=> GMP. ATP + Xanthosine 5'-phosphate + Ammonia <=> AMP + Diphosphate + GMP (R01230, EC 6.3.5.2). Catalysed by GMP synthase (glutamine-hydrolysing): DTO10_13655. Alternatively: ATP + Xanthosine 5'-phosphate + L-Glutamine + H2O <=> AMP + Diphosphate + GMP + L-Glutamate (R01231, EC 6.3.5.2). Catalysed by GMP synthase (glutamine-hydrolysing): DTO10_13655.
(3) GMP <=> GDP. ATP + GMP <=> ADP + GDP (R00332, EC 2.7.4.8). Catalysed by guanylate kinase: DTO10_20255.
(4) GDP <=> GTP. ATP + GDP <=> ADP + GTP (R00330, EC 2.7.4.6). Catalysed by nucleoside-diphosphate kinase: DTO10_02305.

Reaction sequence 32
(1) UMP <=> UDP. ATP + UMP <=> ADP + UDP (R00158, EC 2.7.4.22). Catalysed by uridylate kinase: DTO10_20745.
(2) UDP <=> UTP. ATP + UDP <=> ADP + UTP (R00156, EC 2.7.4.6). Catalysed by nucleoside-diphosphate kinase: DTO10_02305.
(3) UTP <=> CTP. ATP + UTP + Ammonia <=> ADP + Orthophosphate + CTP (R00571, EC 6.3.4.2). Catalysed by CTP synthase: DTO10_10885. Alternatively: ATP + UTP + L-Glutamine + H2O <=> ADP + Orthophosphate + CTP + L-Glutamate (R00573, EC 6.3.4.2). Catalysed by CTP synthase: DTO10_10885.
(4) CTP <=> CDP. ATP + CDP <=> ADP + CTP (R00570, EC 2.7.4.6). Catalysed by nucleoside-diphosphate kinase: DTO10_02305.

Reaction sequence 33
(1) L-Valine <=> 3-Methyl-2-oxobutanoic acid. Reaction R01214 (DTO10_00405), as in step 5 of reaction sequence 7.
(2) 3-Methyl-2-oxobutanoic acid <=> 2-Dehydropantoate. 5,10-Methylenetetrahydrofolate + 3-Methyl-2-oxobutanoic acid + H2O <=> Tetrahydrofolate + 2-Dehydropantoate (R01226, EC 2.1.2.11). Catalysed by 3-methyl-2-oxobutanoate hydroxymethyltransferase: panB (DTO10_02175).
(3) 2-Dehydropantoate <=> (R)-Pantoate. (R)-Pantoate + NADP+ <=> 2-Dehydropantoate + NADPH + H+ (R02472, EC 1.1.1.169). Catalysed by 2-dehydropantoate 2-reductase: DTO10_14395, DTO10_14760, DTO10_20025.
(4) New starting compound: L-Aspartate <=> beta-Alanine. L-Aspartate <=> beta-Alanine + CO2 (R00489, EC 4.1.1.11). Catalysed by aspartate 1-decarboxylase: panD (DTO10_02165).
(5) (R)-Pantoate + beta-Alanine <=> Pantothenate. ATP + (R)-Pantoate + beta-Alanine <=> AMP + Diphosphate + Pantothenate (R02473, EC 6.3.2.1). Catalysed by pantoate--beta-alanine ligase: DTO10_02170.

Reaction sequence 34
(1) Pantothenate <=> D-4'-Phosphopantothenate. ATP + Pantothenate <=> ADP + D-4'-Phosphopantothenate (R03018, EC 2.7.1.33). Catalysed by type I pantothenate kinase: DTO10_22805; type III pantothenate kinase: DTO10_12135.
(2) D-4'-Phosphopantothenate <=> (R)-4'-Phosphopantothenoyl-L-cysteine. CTP + D-4'-Phosphopantothenate + L-Cysteine <=> CMP + Diphosphate + (R)-4'-Phosphopantothenoyl-L-cysteine (R04231, EC 6.3.2.5). Catalysed by phosphopantothenoylcysteine decarboxylase / phosphopantothenate---cysteine ligase: coaBC (DTO10_20265).
(3) (R)-4'-Phosphopantothenoyl-L-cysteine <=> Pantetheine 4'-phosphate. (R)-4'-Phosphopantothenoyl-L-cysteine <=> Pantetheine 4'-phosphate + CO2 (R03269, EC 4.1.1.36). Catalysed by phosphopantothenoylcysteine decarboxylase / phosphopantothenate---cysteine ligase: coaBC.
(4) Pantetheine 4'-phosphate <=> Dephospho-CoA. ATP + Pantetheine 4'-phosphate <=> Diphosphate + Dephospho-CoA (R03035, EC 2.7.7.3). Catalysed by pantetheine-phosphate adenylyltransferase: DTO10_19975.
(5) Dephospho-CoA <=> CoA. ATP + Dephospho-CoA <=> ADP + CoA (R00130, EC 2.7.1.24). Catalysed by dephospho-CoA kinase: DTO10_04990.

Reaction sequence 35
(1) Pimeloyl-[acyl-carrier protein] <=> 8-Amino-7-oxononanoate. Pimeloyl-[acyl-carrier protein] + L-Alanine <=> 8-Amino-7-oxononanoate + Acyl-carrier protein + CO2 (R10124, EC 2.3.1.47). Catalysed by 8-amino-7-oxononanoate synthase: bioF (DTO10_08220), bioF (DTO10_14155).
(2) New starting compound: Pimeloyl-CoA <=> 8-Amino-7-oxononanoate. Pimeloyl-CoA + L-Alanine <=> 8-Amino-7-oxononanoate + CoA + CO2 (R03210, EC 2.3.1.47). Catalysed by 8-amino-7-oxononanoate synthase: bioF.
(3) 8-Amino-7-oxononanoate <=> 7,8-Diaminononanoate. S-Adenosyl-L-methionine + 8-Amino-7-oxononanoate <=> S-Adenosyl-4-methylthio-2-oxobutanoate + 7,8-Diaminononanoate (R03231, EC 2.6.1.62). Catalysed by adenosylmethionine---8-amino-7-oxononanoate aminotransferase: bioA (DTO10_08240).
(4) 7,8-Diaminononanoate <=> Dethiobiotin. ATP + 7,8-Diaminononanoate + CO2 <=> ADP + Orthophosphate + Dethiobiotin (R03182, EC 6.3.3.3). Catalysed by dethiobiotin synthetase: bioD (DTO10_08235).

This pathway is Metabolic pathways - Peribacillus butanolivorans.
KEGG pathway pbut01100
